One subsystem of GapfilledCSC031 (pnnl-predictive-phenomics/concerto), a genome-scale metabolic model of an organism or community that the file does not name: 54 reactions and 1 gene.
The model file names no subsystems; reactions are grouped by the subsystem or pathway that their identifiers have in BiGG, VMH, KEGG or MetaCyc, so a group may be only a fragment of its pathway.

1. Chloramphenicol transport via TolC system
   Chloramphenicol [periplasm] + H+ [periplasm] => Chloramphenicol [extracellular space] + H+ [cytosol]
   Genes: LFNDFJ_09475

2. Ferric-dicitrate transport via ton system (extracellular)
   Fe(III)dicitrate [extracellular space] + H+ [periplasm] => Fe(III)dicitrate [periplasm] + H+ [cytosol]

3. Fe-enterobactin transport via ton system (extracellular)
   Fe-enterobactin [extracellular space] + H+ [periplasm] => Fe-enterobactin [periplasm] + H+ [cytosol]

4. Heme ton dependend transport system  extracellular to periplasm
   H+ [periplasm] + Protoheme [extracellular space] => H+ [cytosol] + Protoheme [periplasm]

5. Salmochelin S4 Fe III transport via ton system extracellular
   H+ [periplasm] + Salmochelin-S4-Fe-III [extracellular space] => H+ [cytosol] + Salmochelin-S4-Fe-III [periplasm]

6. Tetracycline transport via TolC system
   H+ [periplasm] + Tetracycline [periplasm] => H+ [cytosol] + Tetracycline [extracellular space]
   Genes: LFNDFJ_09475

Boundary reactions, extracellular space, both ways: 2,5-diketo-D-gluconate; 4-Hydroxybenzoate; 4 Oxopentanoate; L alaninylhistidine; L alaninylleucine; L alaninylthreonine; L alaninyltryptophan; Ampicillin; Beta alanylL alanine; Beta alanyl beta alanine; Beta alanylL glycine; Beta alanylL leucine; Beta Alaninamide; Benzoate; L-Carnosine; Trans-Cinnamate; L glycinylglutamine; L glycinylglutamate; Glycylglycine; L Glycinylmethionine; Glycylphenylalanine; L glycinylserine; Bicarbonate; L histidinylglycine; L histidinylhistidine; Leucylleucine; M-Xylene; Pentanesulfonate; Pentanoate; P-methyltoluene; Toluene; Uridine; Vanillate.

Boundary reactions, periplasm, both ways: Benzyl alcohol; Indole 3 acetate.

Boundary reactions, extracellular space, leaves the system: Heptanoate; Linoleic acid (all cis C18:2) n-6; Maltohexaose; Maltose; Nonanoate; 10 Phenyldecanoic acid; 7 Phenylheptanoic acid; 6 Phenylhexanoic acid; 9 Phenylnonanoic acid; 8 Phenyloctanoic acid; 5 phenylvaleric acid; Petroselaidic acid; 2 4 6 Trinitrotoluene.

Subsystem: Transport, Outer Membrane